Path2Models BMID000000141314: Sulfur metabolism
Organism: Vibrio cholerae serotype O1 (strain M66-2)
14 reactions and 27 genes.
The model assigns no subsystems; reactions are grouped by the KEGG pathway of their KEGG reaction, so a group may be only a fragment of its pathway. Arrows are two-way because the pipeline did not curate directions.

reaction | equation | compartment | EC | gene rule | PMID
MNXR30965_i: O3-acetyl-L-serine:hydrogen-sulfide 2-amino-2-carboxyethyltransferase | acetate + L-cysteine zwitterion ⇌ O-acetyl-L-serine zwitterion + hydrogen sulfide | intracellular | 2.5.1.47, 2.5.1.49, 2.5.1.65, 4.2.99.8 | VCM66_0495 or VCM66_0924 or VCM66_1016 or MetaCyc_GJAW_1078_MONOMER or MetaCyc_GJAW_540_MONOMER or MetaCyc_GJAW_985_MONOMER | -
MNXR4808_i: acetyl-CoA:L-serine O-acetyltransferase | CoA + O-acetyl-L-serine zwitterion ⇌ acetyl-CoA(4-) + L-serine | intracellular | 2.3.1.30 | VCM66_0876 or VCM66_0880 or VCM66_2569 or MetaCyc_GJAW_2654_MONOMER | -
MNXR32404_i: O4-succinyl-L-homoserine:hydrogen sulfide S-(3-amino-3-carboxypropyl)transferase | O-succinyl-L-homoserinate(1-) + hydrogen sulfide ⇌ homocysteine zwitterion + succinate(2-) | intracellular | 2.5.1.-, 2.5.1.48, 4.2.99.9 | VCM66_2603 | -
MNXR32737_i: hydrogen-sulfide:NADP+ oxidoreductase | 3 H2O + 3 NADP(+) + hydrogen sulfide ⇌ 3 H(+) + 3 NADPH + HSO(3)(-) | intracellular | 1.8.1.2, 1.8.2.2 | VCM66_0369 or VCM66_0370 or MetaCyc_GJAW_401_MONOMER or MetaCyc_GJAW_400_MONOMER | -
MNXR4102_i: adenosine 3',5'-bisphosphate,sulfite:oxidized-thioredoxin oxidoreductase (3'-phosphoadenosine-5'-phosphosulfate -forming) | H(+) + thioredoxin disulfide + adenosine 3',5'-bisphosphate + HSO(3)(-) ⇌ thioredoxin + 3'-phosphoadenosine-5'-phosphosulfate | intracellular | 1.8.4.8 | VCM66_0371 or MetaCyc_GJAW_401_MONOMER or MetaCyc_GJAW_402_MONOMER | -
MNXR513_i: ATP:adenylylsulfate 3'-phosphotransferase | H(+) + 3'-phosphoadenosine-5'-phosphosulfate + ADP ⇌ adenosine 5'-phosphosulfate + ATP | intracellular | 2.7.1.25 | VCM66_2478 or VCM66_2642 or MetaCyc_GJAW_2564_MONOMER | -
MNXR4764_i: ATP:sulfate adenylyltransferase | H(+) + ATP + sulfate ⇌ diphosphate(3-) + adenosine 5'-phosphosulfate | intracellular | 2.7.7.4 | VCM66_2479 or VCM66_2480 or MetaCyc_GJAW_2565_MONOMER or MetaCyc_GJAW_2566_MONOMER | -
MNXR966_i: 3'-Phospho-5'-adenylyl sulfate 3'-phosphohydrolase | H2O + 3'-phosphoadenosine-5'-phosphosulfate ⇌ adenosine 5'-phosphosulfate + phosphate | intracellular | 3.1.3.7 | VCM66_2642 or VCM66_2478 | -
MNXR4859_i: ADP:sulfate adenylyltransferase | H(+) + sulfate + ADP ⇌ adenosine 5'-phosphosulfate + phosphate | intracellular | 2.7.7.5 | VCM66_2479 or VCM66_2480 | -
MNXR5457_i: Adenylylsulfate sulfohydrolase | H2O + adenosine 5'-phosphosulfate ⇌ 2 H(+) + AMP + sulfate | intracellular | 3.6.2.1 | VCM66_2479 or VCM66_2480 | -
MNXR56739_i: Hydrogen-sulfide:ferredoxin oxidoreductase | 8 H(+) + 3 reduced ferredoxin + HSO(3)(-) ⇌ 3 oxidized ferredoxin + 3 H2O + hydrogen sulfide | intracellular | 1.8.7.1 | VCM66_0369 or VCM66_0370 or MetaCyc_GJAW_401_MONOMER | -
MNXR56720_i: hydrogen-sulfide:acceptor oxidoreductase | 3 H2O + hydrogen sulfide + an oxidized electron acceptor ⇌ 6 H(+) + AH2 + HSO(3)(-) | intracellular | 1.8.99.1 | VCM66_0369 or VCM66_0370 or MetaCyc_GJAW_401_MONOMER | -
MNXR1326_i: thiosulfate:cyanide sulfurtranserase | H(+) + hydrogen cyanide + trioxidosulfanidosulfate(1-) ⇌ H(+) + isothiocyanic acid + HSO(3)(-) | intracellular | 2.8.1.1 | MetaCyc_GJAW_105_MONOMER or MetaCyc_GJAW_3345_MONOMER | -
MNXR3051_i: Succinyl-CoA:L-homoserine O-succinyltransferase | CoA + O-succinyl-L-homoserinate(1-) ⇌ L-homoserine zwitterion + succinyl-CoA(5-) | intracellular | 2.3.1.46 | VCM66_1551 | -